One subsystem of Gut microbiome atlas model msp_0426, a genome-scale metabolic model of Dialister sp. CAG:486 (metagenomic species pangenome msp_0426): 8 reactions.
The model file names no subsystems; reactions are grouped by the subsystem or pathway that their identifiers have in BiGG, VMH, KEGG or MetaCyc, so a group may be only a fragment of its pathway.

1. sn-Glycerol-3-phosphate:NAD+ 2-oxidoreductase, EC 1.1.1.8, 1.1.1.94, 1.1.1.261
   NADH + H+ + Glycerone-phosphate => NAD + Glycerol-3-phosphate  (cytosol)

2. CTP:sn-glycerol-3-phosphate cytidylyltransferase, EC 2.7.7.39
   CTP + Glycerol-3-phosphate <=> PPi + CDPglycerol  (cytosol)

3. CDPglycerol phosphoglycerohydrolase, EC 3.6.1.16
   H2O + CDPglycerol => CMP + Glycerol-3-phosphate  (cytosol)

4. sn-Glycero-3-phosphocholine glycerophosphohydrolase, EC 3.1.4.2, 3.1.4.46
   H2O + Glycerophosphocholine => Glycerol-3-phosphate + Choline  (cytosol)

5. sn-Glycero-3-phosphoethanolamine glycerophosphohydrolase, EC 3.1.4.2, 3.1.4.46
   H2O + Glycerophosphoethanolamine => Glycerol-3-phosphate + Aminoethanol  (cytosol)

6. CTP:choline-phosphate cytidylyltransferase, EC 2.7.7.15
   CTP + Phosphocholine <=> PPi + CDPcholine  (cytosol)

7. CTP:phosphatidate cytidyltransferase, EC 2.7.7.41
   CTP + 1,2-diacyl-sn-glycerol 3-phosphate <=> PPi + CDP-diacylglycerol  (cytosol)

8. Phsophatidyl-L-serine carboxy-lyase, EC 4.1.1.65
   H+ + ps_BS => CO2 + Phosphatidylethanolamine  (cytosol)

Subsystem: Glycerophospholipid metabolism